Cardiolipin Biosynthesis CL(a-13:0/i-22:0/i-18:0/i-15:0) (SMP0048702, PW049609)

Organism: Homo sapiens
Category: Disease

Description
Cardiolipin (CL) is an important component of the inner mitochondrial membrane where it constitutes about 20% of the total lipid composition. It is essential for the optimal function of numerous enzymes that are involved in mitochondrial energy metabolism. (Wikipedia) Cardiolipin biosynthesis occurs mainly in the mitochondria, but there also exists an alternative synthesis route for CDP-diacylglycerol that takes place in the endoplasmic reticulum. This second route may supplement this pathway. All membrane-localized enzymes are coloured dark green in the image. First, dihydroxyacetone phosphate (or glycerone phosphate) from glycolysis is used by the cytosolic enzyme glycerol-3-phosphate dehydrogenase [NAD(+)] to synthesize sn-glycerol 3-phosphate. Second, the mitochondrial outer membrane enzyme glycerol-3-phosphate acyltransferase esterifies an acyl-group to the sn-1 position of sn-glycerol 3-phosphate to form 1-acyl-sn-glycerol 3-phosphate (lysophosphatidic acid or LPA). Third, the enzyme 1-acyl-sn-glycerol-3-phosphate acyltransferase converts LPA into phosphatidic acid (PA or 1,2-diacyl-sn-glycerol 3-phosphate) by esterifying an acyl-group to the sn-2 position of the glycerol backbone. PA is then transferred to the inner mitochondrial membrane to continue cardiolipin synthesis. Fourth, magnesium-dependent phosphatidate cytidylyltransferase catalyzes the conversion of PA into CDP-diacylglycerol. Fifth, CDP-diacylglycerol--glycerol-3-phosphate 3-phosphatidyltransferase synthesizes phosphatidylglycerophosphate (PGP). Sixth, phosphatidylglycerophosphatase and protein-tyrosine phosphatase dephosphorylates PGP to form phosphatidylglycerol (PG). Last, cardiolipin synthase catalyzes the synthesis of cardiolipin by transferring a phosphatidyl group from a second CDP-diacylglycerol to PG. It requires a divalent metal cation cofactor. Newly synthesized cardiolipins undergo remodeling, a process carried out by the enzyme tafazzin. A mutated tafazzin gene disrupts this post-synthetic remodeling and causes Barth syndrome (BTHS), an X-linked human disease (PMID: 16973164). BTHS patients seem to lack acyl specificity and consequently, many potential cardiolipin species can exist (PMID: 16226238).

Reactions
1. NADH + Dihydroxyacetone phosphate + Hydrogen Ion => NAD + Glycerol 3-phosphate; catalysed by Glycerol-3-phosphate dehydrogenase [NAD(+)], cytoplasmic (GPD1)
2. Anteisotridecanoyl-CoA + Glycerol 3-phosphate => Coenzyme A + LPA(a-13:0/0:0); catalysed by Glycerol-3-phosphate acyltransferase 1, mitochondrial (GPAM)
3. LPA(a-13:0/0:0) + Isodocosanoyl-CoA => Coenzyme A + PA(a-13:0/i-22:0); catalysed by 1-acyl-sn-glycerol-3-phosphate acyltransferase epsilon (AGPAT5)
4. Cytidine triphosphate + PA(a-13:0/i-22:0) => CDP-DG(a-13:0/i-22:0) + Pyrophosphate; catalysed by Phosphatidate cytidylyltransferase 2 (CDS2); EC 2.7.7.41
5. CDP-DG(a-13:0/i-22:0) + Glycerol 3-phosphate => PGP(a-13:0/i-22:0) + Cytidine monophosphate; catalysed by CDP-diacylglycerol--glycerol-3-phosphate 3-phosphatidyltransferase, mitochondrial (PGS1); EC 2.7.8.5
6. PGP(a-13:0/i-22:0) + Water => PG(a-13:0/i-22:0) + Phosphate; catalysed by Phosphatidylglycerophosphatase and protein-tyrosine phosphatase 1 (PTPMT1)
7. PG(a-13:0/i-22:0) + CDP-DG(i-18:0/i-15:0) => Cytidine monophosphate + CL(a-13:0/i-22:0/i-18:0/i-15:0); catalysed by Cardiolipin synthase (CRLS1)

Linked pathways
Glycolysis via Dihydroxyacetone phosphate

Proteins
Phosphatidate cytidylyltransferase 2 (CDS2, O95674); Cardiolipin synthase (CRLS1, Q9UJA2); CDP-diacylglycerol--glycerol-3-phosphate 3-phosphatidyltransferase, mitochondrial (PGS1, Q32NB8); Glycerol-3-phosphate acyltransferase 1, mitochondrial (GPAM, Q9HCL2); Glycerol-3-phosphate dehydrogenase [NAD(+)], cytoplasmic (GPD1, P21695); Phosphatidylglycerophosphatase and protein-tyrosine phosphatase 1 (PTPMT1, Q8WUK0); 1-acyl-sn-glycerol-3-phosphate acyltransferase epsilon (AGPAT5, Q9NUQ2)

Metabolites
Anteisotridecanoyl-CoA; CDP-DG(a-13:0/i-22:0); CDP-DG(i-18:0/i-15:0); CL(a-13:0/i-22:0/i-18:0/i-15:0); Coenzyme A; Cytidine monophosphate; Cytidine triphosphate; Dihydroxyacetone phosphate; Glycerol 3-phosphate; Hydrogen Ion; Isodocosanoyl-CoA; LPA(a-13:0/0:0); NAD; NADH; PA(a-13:0/i-22:0); PG(a-13:0/i-22:0); PGP(a-13:0/i-22:0); Phosphate; Pyrophosphate; Water

References
PMID 16678169, PMID 21173190, PMID 22409430, PMID 18238778, PMID 16460752, PMID 24549054, PMID 7772607, PMID 14702039, PMID 17974005